One subsystem of SRR9220016.asm1 (Gibbons-Lab/2021_microbiome_course_data), a genome-scale metabolic model of an organism or community that the file does not name: 10 reactions and 8 genes.
The model file names no subsystems; reactions are grouped by the subsystem or pathway that their identifiers have in BiGG, VMH, KEGG or MetaCyc, so a group may be only a fragment of its pathway.

- H2O + Lactose-6-phosphate ⇌ D-Galactose 6-phosphate + Beta-D-Glucose in the cytosol. 6-phospho-beta-galactosidase, encoded by k141_51_455.
- ATP + Beta-D-Glucose → ADP + Beta D glucose 6 phosphate + H+ in the cytosol. ATP D-glucose 6-phosphotransferase, encoded by k141_104_288.
- Arbutin 6-phosphate + H2O → Beta D glucose 6 phosphate + Hydroquinone in the cytosol. Arbutin 6-phosphate glucohydrolase, encoded by k141_51_254.
- Acetate + ATP → Acetyl adenylate + Diphosphate in the cytosol. Acetate CoA ligase AMP-forming, encoded by k141_40_167.
- Acetyl adenylate + CoA ⇌ Acetyl-CoA + AMP in the cytosol. Acetyl adenylate CoA ligase AMP-forming, encoded by k141_40_167.
- ATP + D-Glucose → ADP + D-Glucose 6-phosphate + H+ in the cytosol. Hexokinase (D-glucose:ATP), encoded by k141_104_288.
- ATP + D-Fructose → ADP + D-Fructose 6-phosphate + H+ in the cytosol. Hexokinase (D-fructose:ATP), encoded by k141_25_4.
- ATP + Deamino-NAD+ + Ammonium → AMP + NAD+ + Diphosphate + H+ in the cytosol. NAD synthase (nh3), encoded by k141_40_230.
- ATP + D-Ribose → ADP + Alpha-D-Ribose 5-phosphate + H+ in the cytosol. Ribokinase reversible, encoded by k141_61_4.
- ATP + D-Tagatose 6-phosphate → ADP + D-Tagatose 1,6-biphosphate + H+ in the cytosol. Tagatose-6-phosphate kinase, encoded by k141_58_84.

Subsystem: Carbohydrate Metabolism